Carbon fixation pathways in prokaryotes in Staphylococcus aureus (strain MRSA252)
Subsystem of Path2Models BMID000000141555, a genome-scale metabolic model of Staphylococcus aureus (strain MRSA252). It holds 23 reactions and 41 genes.
The model assigns no subsystems; reactions are grouped by the KEGG pathway of their KEGG reaction, so a group may be only a fragment of its pathway. Arrows are two-way because the pipeline did not curate directions.

1. Succinate:CoA ligase (ADP-forming), EC 6.2.1.4, 6.2.1.5
   ADP + phosphate + succinyl-CoA(5-) <-> CoA + succinate(2-) + ATP  (intracellular)
   Genes: SAR1221 or SAR1222
   KEGG R00405

2. Succinate:(acceptor) oxidoreductase, EC 1.3.5.1, 1.3.99.1
   H(+) + succinate(2-) + FAD <-> H(+) + FADH2 + fumarate(2-)  (intracellular)
   Genes: SAR1120 or SAR1121 or SAR1122
   KEGG R00408

3. (S)-malate hydro-lyase (fumarate-forming), EC 4.2.1.2
   H2O + fumarate(2-) <-> (S)-malate  (intracellular)
   Genes: SAR1942
   KEGG R01082

4. succinyl-CoA:malate CoA-transferase, EC 2.8.3.-
   succinyl-CoA(5-) + (S)-malate <-> (S)-malyl-CoA + succinate(2-)  (intracellular)
   Genes: SAR1221 or SAR1222
   KEGG R00406

5. isocitrate hydro-lyase (cis-aconitate-forming), EC 4.2.1.3
   H2O + cis-aconitate(3-) <-> isocitrate(3-)  (intracellular)
   Genes: SAR1362
   KEGG R01900

6. Isocitrate:NADP+ oxidoreductase (decarboxylating), EC 1.1.1.42
   CO(2) + 2-oxoglutarate + NADPH <-> NADP(+) + isocitrate(3-)  (intracellular)
   Genes: SAR1773
   KEGG R00267

7. 5,10-methylenetetrahydrofolate:NADP+ oxidoreductase, EC 1.5.1.5
   (6R)-5,10-methylenetetrahydrofolate + NADP(+) <-> (6R)-5,10-methenyltetrahydrofolate + NADPH  (intracellular)
   Genes: SAR1037
   KEGG R01220

8. 5,10-Methenyltetrahydrofolate 5-hydrolase (decyclizing), EC 3.5.4.9, 6.3.4.3
   H2O + (6R)-5,10-methenyltetrahydrofolate <-> H(+) + 10-formyltetrahydrofolate(2-)  (intracellular)
   Genes: SAR1037
   KEGG R01655

9. Formate:tetrahydrofolate ligase (ADP-forming), EC 3.5.4.9, 6.3.4.3
   ATP + formate + (6S)-5,6,7,8-tetrahydrofolate <-> 10-formyltetrahydrofolate(2-) + ADP + phosphate  (intracellular)
   Genes: SAR1810 or SAR1046 or SAR1047
   KEGG R00943

10. formate:NADP+ oxidoreductase, EC 1.2.1.2, 1.2.1.43
   formate + NADP(+) <-> CO(2) + NADPH  (intracellular)
   Genes: SAR0178 or SAR2393
   KEGG R00134

11. 2-oxoglutarate:ferredoxin oxidoreductase (decarboxylating), EC 1.2.7.3
   2 H(+) + CO(2) + 2 reduced ferredoxin + succinyl-CoA(5-) <-> CoA + 2 oxidized ferredoxin + 2-oxoglutarate  (intracellular)
   Genes: SAR1265 or SAR1266 or SAR1070 or SAR1424 or SAR1425 or SAR1596
   KEGG R01197

12. pyruvate:ferredoxin 2-oxidoreductase (CoA-acetylating), EC 1.2.7.-, 1.2.7.1
   H(+) + CO(2) + reduced ferredoxin + acetyl-CoA(4-) <-> CoA + oxidized ferredoxin + pyruvate  (intracellular)
   Genes: SAR0217 or SAR1067 or SAR1068 or SAR1069 or SAR1070 or SAR1596
   KEGG R01196

13. Pyruvate:carbon-dioxide ligase (ADP-forming), EC 6.4.1.1
   pyruvate + ATP + bicarbonate <-> H(+) + oxaloacetate + ADP + phosphate  (intracellular)
   Genes: SAR1088
   KEGG R00344

14. acetyl-CoA:oxaloacetate C-acetyltransferase [(pro-S)-carboxymethyl-forming, ADP-phosphorylating], EC 2.3.3.8, 4.1.3.6
   CoA + citrate + ATP <-> acetyl-CoA(4-) + oxaloacetate + ADP + phosphate  (intracellular)
   Genes: SAR1774
   KEGG R00352

15. Acetate:CoA ligase (AMP-forming), EC 6.2.1.1
   diphosphate(3-) + AMP + acetyl-CoA(4-) <-> CoA + acetate + ATP  (intracellular)
   Genes: SAR1811 or SAR2687
   KEGG R00235

16. ATP:acetate phosphotransferase, EC 2.7.2.1, 2.7.2.15
   acetyl phosphate(2-) + ADP <-> acetate + ATP  (intracellular)
   Genes: SAR1789
   KEGG R00315

17. Acetyl-CoA:acetyl-CoA C-acetyltransferase, EC 2.3.1.16, 2.3.1.9
   CoA + acetoacetyl-CoA(4-) <-> 2 acetyl-CoA(4-)  (intracellular)
   Genes: SAR0351 or SAR0581
   KEGG R00238

18. acetyl-CoA:phosphate acetyltransferase, EC 2.3.1.8
   CoA + acetyl phosphate(2-) <-> acetyl-CoA(4-) + phosphate  (intracellular)
   Genes: SAR0594
   KEGG R00230

19. Acetyl-CoA:carbon-dioxide ligase (ADP-forming), EC 6.4.1.2
   H(+) + malonyl-CoA(5-) + ADP + phosphate <-> acetyl-CoA(4-) + ATP + bicarbonate  (intracellular)
   Genes: SAR1604 or SAR1605 or SAR1685 or SAR1686 or SAR1778 or SAR1779
   KEGG R00742

20. phosphate:oxaloacetate carboxy-lyase (adding phosphate;phosphoenolpyruvate-forming), EC 4.1.1.31
   H(+) + oxaloacetate + phosphate <-> CO(2) + H2O + phosphoenolpyruvate  (intracellular)
   Genes: SAR1871
   KEGG R00345

21. ATP:pyruvate,water phosphotransferase, EC 2.7.9.2
   H2O + pyruvate + ATP <-> 2 H(+) + AMP + phosphoenolpyruvate + phosphate  (intracellular)
   Genes: SAR1776
   KEGG R00199

22. citrate hydro-lyase (cis-aconitate-forming), EC 4.2.1.3, 4.2.1.4
   H2O + cis-aconitate(3-) <-> citrate  (intracellular)
   Genes: SAR1362
   KEGG R01325

23. (S)-3-Hydroxybutanoyl-CoA:NAD+ oxidoreductase, EC 1.1.1.157, 1.1.1.211, 1.1.1.35
   H(+) + NADH(2-) + acetoacetyl-CoA(4-) <-> (S)-3-hydroxybutanoyl-CoA(4-) + NAD(+)  (intracellular)
   Genes: SAR0224
   KEGG R01975